One subsystem of Linum_usitatissimum_SEED_model (dengxiao01/model_contorl), a genome-scale metabolic model of Linum usitatissimum: 7 reactions and 19 genes.
The model file names no subsystems; reactions are grouped by the subsystem or pathway that their identifiers have in BiGG, VMH, KEGG or MetaCyc, so a group may be only a fragment of its pathway.

reaction | equation | compartment | EC | gene rule | PMID
L-Phenylalanine:2-oxoglutarate aminotransferase | 2-Oxoglutarate + L-Phenylalanine <=> L-Glutamate + Phenylpyruvate | cytosol_0 | 2.6.1.1, 2.6.1.5, 2.6.1.57 | Lus10001938 or Lus10025252 or Lus10011101 or Lus10023080 or Lus10001753 or Lus10043222 or Lus10032388 or Lus10020720 or Lus10029796 or Lus10022137 | -
L-Phenylalanine:2-oxoglutarate aminotransferase | 2-Oxoglutarate + L-Phenylalanine <=> L-Glutamate + Phenylpyruvate | stroma_0 | 2.6.1.1, 2.6.1.5, 2.6.1.57 | Lus10001938 or Lus10025252 or Lus10011101 or Lus10023080 or Lus10001753 or Lus10043222 or Lus10032388 or Lus10020720 or Lus10029796 or Lus10022137 | -
L-Phenylalanine:2-oxoglutarate aminotransferase | 2-Oxoglutarate + L-Phenylalanine <=> L-Glutamate + Phenylpyruvate | mitochondria_0 | 2.6.1.1, 2.6.1.5, 2.6.1.57 | Lus10001938 or Lus10025252 or Lus10011101 or Lus10023080 or Lus10001753 or Lus10043222 or Lus10032388 or Lus10020720 or Lus10029796 or Lus10022137 | -
L-Phenylalanine:2-oxoglutarate aminotransferase | 2-Oxoglutarate + L-Phenylalanine <=> L-Glutamate + Phenylpyruvate | peroxisome_0 | 2.6.1.1, 2.6.1.5, 2.6.1.57 | Lus10001938 or Lus10025252 or Lus10011101 or Lus10023080 or Lus10001753 or Lus10043222 or Lus10032388 or Lus10020720 or Lus10029796 or Lus10022137 | -
L phenylalanine ammonia lyase trans cinnamate forming | L-Phenylalanine => NH3 + (E)-Cinnamate | cytosol_0 | 4.3.1.24, 4.3.1.25, 4.3.1.5 | Lus10026518 or Lus10040416 or Lus10013805 or Lus10023531 | -
trans-Cinnamate,NADPH:oxygen oxidoreductase (2-hydroxylating) | NADPH + O2 + H+ + (E)-Cinnamate => H2O + NADP + trans-2-Hydroxycinnamate | cytosol_0 | 1.14.13.14 | unknown gene | -
S-Adenosyl-L-methionine:caffeoyl-CoA 3-O-methyltransferase | S-Adenosyl-L-methionine + Caffeoyl-CoA <=> S-Adenosyl-homocysteine + H+ + Feruloyl-CoA | cytosol_0 | 2.1.1.104 | Lus10034584 or Lus10027888 or Lus10014074 or Lus10019841 or Lus10002837 | -

Genes: Lus10001938, Lus10025252, Lus10011101, Lus10023080, Lus10001753, Lus10043222, Lus10032388, Lus10020720, Lus10029796, Lus10022137, Lus10026518, Lus10040416, Lus10013805, Lus10023531, Lus10034584, Lus10027888, Lus10014074, Lus10019841, Lus10002837

Subsystem: Phenylalanine metabolism